beta-Alanine metabolism - Helicobacter pylori XZ274
KEGG pathway hey00410
Organism: Helicobacter pylori XZ274 (Prokaryotes > Bacteria > Campylobacterota > Helicobacter)
Derived from the reference map by orthology, which does not show that the pathway is active here.
Class: Metabolism > Metabolism of other amino acids

## Reactions
beta-Alanine => Pantothenate. ATP + (R)-Pantoate + beta-Alanine <=> AMP + Diphosphate + Pantothenate (R02473, EC 6.3.2.1). Catalysed by pantoate--beta-alanine ligase: panC (MWE_0007).
L-Aspartate => beta-Alanine. L-Aspartate <=> beta-Alanine + CO2 (R00489, EC 4.1.1.11). Catalysed by aspartate 1-decarboxylase: MWE_1561.
